One subsystem of AGORA2 Bifidobacterium longum subsp longum 1 6B, a genome-scale metabolic model of Bifidobacterium longum subsp longum 1 6B, version 2.01: 13 reactions and 23 genes.

1. 3-deoxy-D-arabino-heptulosonate 7-phosphate synthetase, EC 4.1.2.15
   D-Erythrose 4-phosphate + Water + Phosphoenolpyruvate -> 2-Dehydro-3-deoxy-D-arabino-heptonate 7-phosphate + hydrogenphosphate  (cytosol)
   Genes: unknown gene and (HMPREF1313_RS05625 or HMPREF1313_RS05620) and unknown gene

2. 3-dehydroquinate synthase, EC 4.2.3.4
   2-Dehydro-3-deoxy-D-arabino-heptonate 7-phosphate -> 3-Dehydroquinate + hydrogenphosphate  (cytosol)
   Genes: HMPREF1313_RS10510

3. 3-dehydroquinate dehydratase, irreversible, EC 4.2.1.10
   3-Dehydroquinate -> 3-Dehydroshikimate + Water  (cytosol)
   Genes: HMPREF1313_RS10505 or WP_007052141.1

4. shikimate dehydrogenase, EC 1.1.1.25
   3-Dehydroshikimate + proton + Nicotinamide adenine dinucleotide phosphate - reduced <-> Nicotinamide adenine dinucleotide phosphate + Shikimate  (cytosol)
   Genes: HMPREF1313_RS03930 or WP_007056051.1

5. shikimate kinase, EC 2.7.1.71
   ATP + Shikimate -> ADP + proton + Shikimate 5-phosphate  (cytosol)
   Genes: 1161744.3.150_1.peg

6. 3-phosphoshikimate 1-carboxyvinyltransferase, EC 2.5.1.19
   Phosphoenolpyruvate + Shikimate 5-phosphate <-> 5-O-(1-Carboxyvinyl)-3-phosphoshikimate + hydrogenphosphate  (cytosol)
   Genes: 1161744.3.696_6.peg

7. chorismate synthase, EC 4.2.3.5
   5-O-(1-Carboxyvinyl)-3-phosphoshikimate -> chorismate + hydrogenphosphate  (cytosol)
   Genes: 1161744.3.149_9.peg

8. chorismate mutase, EC 5.4.99.5
   chorismate -> Prephenate  (cytosol)
   Genes: 1161744.3.2067_10.peg

9. L-arogenate:2-oxoglutarate aminotransferase, EC 2.6.1.57
   L-Arogenate + Oxaloacetate <-> L-aspartate + Prephenate  (cytosol)
   Genes: 1161744.3.127_21.peg or 1161744.3.1346_21.peg or 1161744.3.1732_16_21.peg or 1161744.3.1732_16_21.peg or 1161744.3.2124_20.peg or 1161744.3.2199_21.peg

10. prephenate dehydratase, EC 4.2.1.51
   proton + Prephenate -> Carbon dioxide + Water + keto-phenylpyruvate  (cytosol)
   Genes: 1161744.3.400_13.peg

11. Phenylalanine Transaminase, EC 2.6.1.1, 2.6.1.42, 2.6.1.5, 2.6.1.57, 2.6.1.58, 2.6.1.9
   2-Oxoglutarate + L-phenylalanine <-> L-glutamate + keto-phenylpyruvate  (cytosol)
   Genes: 1161744.3.127_21.peg or 1161744.3.1346_21.peg or 1161744.3.1732_16_21.peg or 1161744.3.1732_16_21.peg or 1161744.3.2124_20.peg or 1161744.3.2199_21.peg

12. L-Phenylalanine Carboxy-Lyase, EC 4.1.1.28, 4.1.1.53
   proton + L-phenylalanine -> Carbon dioxide + 2-phenylethanamine  (cytosol)
   Genes: HMPREF1313_RS00255 or WP_007056560.1 or HMPREF1313_RS00245 or WP_007054561.1

13. L-Phenylalanine ammonia-lyase
   L-phenylalanine <-> trans-Cinnamate + Ammonium  (cytosol)
   Genes: WP_007054174.1 or HMPREF1313_RS03195

Subsystem: Phenylalanine metabolism